Cardiolipin Biosynthesis CL(20:3(11Z,14Z,17Z)/18:0/18:0/22:6(4Z,7Z,10Z,13Z,16Z,19Z)) (SMP0238399)

Organism: Homo sapiens
Category: Metabolite Pathway / Metabolic

Summary
Cardiolipin (CL) is an important component of the inner mitochondrial membrane where it constitutes about 20% of the total lipid composition. It is essential for the optimal function of numerous enzymes that are involved in mitochondrial energy metabolism (Wikipedia). Cardiolipin biosynthesis occurs mainly in the mitochondria, but there also exists an alternative synthesis route for CDP-diacylglycerol that takes place in the endoplasmic reticulum. This second route may supplement this pathway. All membrane-localized enzymes are coloured dark green in the image. First, dihydroxyacetone phosphate (or glycerone phosphate) from glycolysis is used by the cytosolic enzyme glycerol-3-phosphate dehydrogenase [NAD(+)] to synthesize sn-glycerol 3-phosphate. Second, the mitochondrial outer membrane enzyme glycerol-3-phosphate acyltransferase esterifies an acyl-group to the sn-1 position of sn-glycerol 3-phosphate to form 1-acyl-sn-glycerol 3-phosphate (lysophosphatidic acid or LPA). Third, the enzyme 1-acyl-sn-glycerol-3-phosphate acyltransferase converts LPA into phosphatidic acid (PA or 1,2-diacyl-sn-glycerol 3-phosphate) by esterifying an acyl-group to the sn-2 position of the glycerol backbone. PA is then transferred to the inner mitochondrial membrane to continue cardiolipin synthesis. Fourth, magnesium-dependent phosphatidate cytidylyltransferase catalyzes the conversion of PA into CDP-diacylglycerol. Fifth, CDP-diacylglycerol--glycerol-3-phosphate 3-phosphatidyltransferase synthesizes phosphatidylglycerophosphate (PGP). Sixth, phosphatidylglycerophosphatase and protein-tyrosine phosphatase dephosphorylates PGP to form phosphatidylglycerol (PG). Last, cardiolipin synthase catalyzes the synthesis of cardiolipin by transferring a phosphatidyl group from a second CDP-diacylglycerol to PG. It requires a divalent metal cation cofactor.

Reactions among these elements
1. Dihydroxyacetone phosphate + NADH => Glycerol 3-phosphate + NAD; catalyst: Glycerol-3-phosphate dehydrogenase [NAD(+)], cytoplasmic (GPD1)

Proteins
Glycerol-3-phosphate dehydrogenase [NAD(+)], cytoplasmic (GPD1, P21695); 1-Acyl-sn-glycerol-3-phosphate acyltransferase epsilon (AGPAT5, Q9NUQ2); Phosphatidate cytidylyltransferase 2 (CDS2, O95674); CDP-diacylglycerol--glycerol-3-phosphate 3-phosphatidyltransferase, mitochondrial (PGS1, Q32NB8); Phosphatidylglycerophosphatase and protein-tyrosine phosphatase 1 (PTPMT1, Q8WUK0); Cardiolipin synthase (CRLS1, Q9UJA2); Glycerol-3-phosphate acyltransferase

Genes in the diagram
GPAM

Metabolites
CDP-DG(18:0/22:6(4Z,7Z,10Z,13Z,16Z,19Z)); Coenzyme A; Cytidine monophosphate; Cytidine triphosphate; Dihydroxyacetone phosphate; Eicosatrienoyl-CoA; Glycerol 3-phosphate; Hydrogen Ion; NAD; NADH; PG(16:0/16:0); Phosphate; Pyrophosphate; Stearoyl-CoA; Water

References
PMID 16678169, PMID 21173190, PMID 22409430, PMID 16460752, PMID 24549054, PMID 7772607, PMID 14702039, PMID 17974005